One subsystem of blankName (saracardoso/Metabolic_Models), a genome-scale metabolic model of Homo sapiens: 4034 reactions and 586 genes (part 18 of 21).

reaction | equation | compartment | EC | gene rule | PMID
Transport of 12 Hydroxy Arachidonic Acid, Extracellular Space, Active Transport | ATP [cytosol] + H2O [cytosol] + 12-hydroxy-arachidonate [cytosol] => ADP [cytosol] + H+ [cytosol] + Pi [cytosol] + 12-hydroxy-arachidonate [extracellular] | several | - | - | 9831619, 5555776, 23104810
Transport of 18 Hydroxy Arachidonic Acid, Endoplasmatic Reticulum, Active Transport | 18-hydroxy-arachidonate [endoplasmic reticulum] + ATP [endoplasmic reticulum] + H2O [endoplasmic reticulum] => ADP [endoplasmic reticulum] + H+ [endoplasmic reticulum] + Pi [endoplasmic reticulum] + 18-hydroxy-arachidonate [cytosol] | several | - | - | 9831619, 5555776, 23104810
Transport of 18 Hydroxy Arachidonic Acid, Extracellular Space, Active Transport | ATP [cytosol] + H2O [cytosol] + 18-hydroxy-arachidonate [cytosol] => ADP [cytosol] + H+ [cytosol] + Pi [cytosol] + 18-hydroxy-arachidonate [extracellular] | several | - | - | 9831619, 5555776, 23104810
Transport of Squalene, Endoplasmatic Reticulum, within Chylomicron | squalene [endoplasmic reticulum] => squalene [cytosol] | several | - | - | 10998465 Closed in the default model.
Transport of Squalene, Extracellular Space, within Chylomicron | squalene [cytosol] => squalene [extracellular] | several | - | - | 10998465
Transport of 5-Guanidino-2-Oxopentanoic Acid, Peroxisomal | 5-guanidino-2-oxopentanoate [peroxisome] <=> 5-guanidino-2-oxopentanoate [cytosol] | several | - | - | -
Transport of 5-Guanidino-2-Oxopentanoic Acid, Extracellular | 5-guanidino-2-oxopentanoate [cytosol] <=> 5-guanidino-2-oxopentanoate [extracellular] | several | - | - | -
Transport of 3Beta-Hydroxyandrost-5-En-17-One | ATP [cytosol] + dehydroepiandrosterone [cytosol] + H2O [cytosol] => ADP [cytosol] + H+ [cytosol] + Pi [cytosol] + dehydroepiandrosterone [extracellular] | several | - | - | 15448171
Transport of 16Alpha-Hydroxydehydroepiandrosterone, Endoplasmatic Reticulum | 16alpha-hydroxydehydroepiandrosterone [endoplasmic reticulum] + ATP [cytosol] + H2O [cytosol] => ADP [cytosol] + H+ [cytosol] + Pi [cytosol] + 16alpha-hydroxydehydroepiandrosterone [cytosol] | several | - | - | 15290871 Closed in the default model.
Transport of 16Alpha-Hydroxydehydroepiandrosterone, Extracellular | ATP [cytosol] + H2O [cytosol] + 16alpha-hydroxydehydroepiandrosterone [cytosol] => ADP [cytosol] + H+ [cytosol] + Pi [cytosol] + 16alpha-hydroxydehydroepiandrosterone [extracellular] | several | - | ABCB1 | 15290871 Closed in the default model.
Transport of 5Alpha-Androstane-3, 17-Dione, Endoplasmatic Reticulum | 5alpha-androstane-3,17-dione [endoplasmic reticulum] + ATP [cytosol] + H2O [cytosol] => 5alpha-androstane-3,17-dione [cytosol] + ADP [cytosol] + H+ [cytosol] + Pi [cytosol] | several | - | - | 15290871
Transport of 5Alpha-Androstane-3, 17-Dione, Extracellular | 5alpha-androstane-3,17-dione [cytosol] + ATP [cytosol] + H2O [cytosol] => ADP [cytosol] + H+ [cytosol] + Pi [cytosol] + 5alpha-androstane-3,17-dione [extracellular] | several | - | ABCB1 | 15290871
Transport of Estrone, Extracellular | ATP [cytosol] + estrone [cytosol] + H2O [cytosol] => ADP [cytosol] + H+ [cytosol] + Pi [cytosol] + estrone [extracellular] | several | - | - | 15290871, 11105986
Transport of 2-Hydroxyestrone, Extracellular | 2-hydroxyestrone [cytosol] + ATP [cytosol] + H2O [cytosol] => ADP [cytosol] + H+ [cytosol] + Pi [cytosol] + 2-hydroxyestrone [extracellular] | several | - | - | 15290871, 11105986
Transport of Cholesterol-Ester-Palm, Endoplasmatic Reticulum, within Lipoproteins | cholesterol-ester-palm [endoplasmic reticulum] => cholesterol-ester-palm [cytosol] | several | - | - | 10998465 Closed in the default model.
Transport of Cholesterol-Ester-Palm, Extracellular Space, within Lipoproteins | cholesterol-ester-palm [cytosol] => cholesterol-ester-palm [extracellular] | several | - | - | 10998465 Closed in the default model.
Transport of (24S)-24-Hydroxycholesterol, Endoplasmatic Reticulum, within Lipoproteins | 24-hydroxycholesterol [endoplasmic reticulum] => 24-hydroxycholesterol [cytosol] | several | - | - | 10998465 Closed in the default model.
Transport of (24S)-24-Hydroxycholesterol, Extracellular Space, within Lipoproteins | 24-hydroxycholesterol [cytosol] => 24-hydroxycholesterol [extracellular] | several | - | - | 10998465
Transport of 25-Hydroxycholesterol, Endoplasmatic Reticulum, within Lipoproteins | 25-hydroxycholesterol [endoplasmic reticulum] => 25-hydroxycholesterol [cytosol] | several | - | - | 10998465
Transport of 25-Hydroxycholesterol, Extracellular Space, within Lipoproteins | 25-hydroxycholesterol [cytosol] => 25-hydroxycholesterol [extracellular] | several | - | - | 10998465
Transport of Desmosterol, Endoplasmatic Reticulum, within Lipoproteins | desmosterol [endoplasmic reticulum] => desmosterol [cytosol] | several | - | - | 10998465 Closed in the default model.
Transport of Desmosterol, Extracellular Space, within Lipoproteins | desmosterol [cytosol] => desmosterol [extracellular] | several | - | - | 10998465
Transport of 3-Iodo-L-Tyrosine | 3-iodo-L-tyrosine [cytosol] + Na+ [extracellular] <=> Na+ [cytosol] + 3-iodo-L-tyrosine [extracellular] | several | - | - | -
Transport of 3, 5-Diiodo-L-Tyrosine | 3,5-diiodo-L-tyrosine [cytosol] + Na+ [extracellular] <=> Na+ [cytosol] + 3,5-diiodo-L-tyrosine [extracellular] | several | - | - | -
Transport of 13-Cis-Retinoate | 13-cis-retinoate [cytosol] <=> 13-cis-retinoate [extracellular] | several | - | - | -
Transport of 9-Cis-Retinoate | 9-cis-retinoate [cytosol] <=> 9-cis-retinoate [extracellular] | several | - | - | -
2, 5-Dihydroxybenzoate Diffusion, Cytosol | 2,5-dihydroxybenzoate [cytosol] <=> 2,5-dihydroxybenzoate [extracellular] | several | - | - | -
Formyl-N-Acetyl-5-Methoxykynurenamine Diffusion, Cytosol | formyl-N-acetyl-5-methoxykynurenamine [cytosol] <=> formyl-N-acetyl-5-methoxykynurenamine [extracellular] | several | - | - | -
Peroxynitrite Diffusion, Cytosol | peroxynitrite [cytosol] <=> peroxynitrite [extracellular] | several | - | - | 19267456
Transport of HomocysteineThiolactone | homocysteine-thiolactone [cytosol] <=> homocysteine-thiolactone [extracellular] | several | - | - | 22406444
Transport (ATP-Dependent) into Extracellular Space | ATP [cytosol] + gamma-glutamyl-cysteine [cytosol] + H2O [cytosol] => ADP [cytosol] + H+ [cytosol] + Pi [cytosol] + gamma-glutamyl-cysteine [extracellular] | several | - | - | 12897433
Melatonin Diffusion, Cytosol | melatonin [cytosol] => melatonin [extracellular] | several | - | - | 15649735
6-Hydroxymelatonin Diffusion, Cytosol | 6-hydroxymelatonin [cytosol] => 6-hydroxymelatonin [extracellular] | several | - | - | -
Assumed Passive Diffusion into Extracellular Space | picolinic acid [cytosol] <=> picolinic acid [extracellular] | several | - | - | -
Assumed Passive Diffusion into Extracellular Space | uroporphyrin I [cytosol] <=> uroporphyrin I [extracellular] | several | - | - | -
Assumed Passive Diffusion into Extracellular Space | porphobilinogen [cytosol] <=> porphobilinogen [extracellular] | several | - | - | -
Assumed Passive Diffusion into Extracellular Space | propane-1,2-diol [cytosol] <=> propane-1,2-diol [extracellular] | several | - | - | -
Assumed Passive Diffusion into Extracellular Space | S-adenosylmethioninamine [cytosol] => S-adenosylmethioninamine [extracellular] | several | - | - | 12031851 Closed in the default model.
Assumed Passive Diffusion into Extracellular Space | L-xylulose [cytosol] <=> L-xylulose [extracellular] | several | - | - | -
Assumed Passive Diffusion into Extracellular Space | D-xylulose [cytosol] <=> D-xylulose [extracellular] | several | - | - | -
Assumed Passive Diffusion into Extracellular Space | D-gluconic acid [cytosol] <=> D-gluconic acid [extracellular] | several | - | - | -
Assumed Passive Diffusion into Extracellular Space | malonic-dialdehyde [cytosol] <=> malonic-dialdehyde [extracellular] | several | - | - | 7132582
Assumed Passive Diffusion into Extracellular Space | imidazole-4-acetate [extracellular] <=> imidazole-4-acetate [cytosol] | several | - | - | -
Passive Diffusion into Extracellular Space | sphinganine [extracellular] <=> sphinganine [cytosol] | several | - | - | 16009329, 25133174
MAR08737 | sphinganine [cytosol] <=> sphinganine [endoplasmic reticulum] | several | - | - | -
Assumed Passive Diffusion into Extracellular Space | selenomethionine [extracellular] => selenomethionine [cytosol] | several | - | - | - Closed in the default model.
Assumed Passive Diffusion into Extracellular Space | 2-arachidonoylglycerol [cytosol] <=> 2-arachidonoylglycerol [extracellular] | several | - | - | 16808043, 25817877
Transport (ATP-Dependent) into Extracellular Space | 12,13-hydroxyoctadec-9(z)-enoate [cytosol] + ATP [cytosol] + H2O [cytosol] => ADP [cytosol] + H+ [cytosol] + Pi [cytosol] + 12,13-hydroxyoctadec-9(z)-enoate [extracellular] | several | - | - | 9831619, 5555776, 23104810
Transport (ATP-Dependent) into Extracellular Space | 9,10-hydroxyoctadec-12(Z)-enoate [cytosol] + ATP [cytosol] + H2O [cytosol] => ADP [cytosol] + H+ [cytosol] + Pi [cytosol] + 9,10-hydroxyoctadec-12(Z)-enoate [extracellular] | several | - | - | 9831619, 5555776, 23104810
Transport to Extracellular Space | fructose-1,6-bisphosphate [cytosol] <=> fructose-1,6-bisphosphate [extracellular] | several | - | - | -
Transport of Cocaine | cocaine [extracellular] <=> cocaine [cytosol] | several | - | - | -
Transport of Cocaine, Endoplasmic Reticulum | cocaine [cytosol] <=> cocaine [endoplasmic reticulum] | several | - | - | -
Transport of 5-Amino-2-Oxopentanoic Acid, Peroxisome | 5-amino-2-oxopentanoic acid [peroxisome] <=> 5-amino-2-oxopentanoic acid [cytosol] | several | - | - | -
Transport of 5-Amino-2-Oxopentanoic Acid, Extracellular | 5-amino-2-oxopentanoic acid [cytosol] <=> 5-amino-2-oxopentanoic acid [extracellular] | several | - | - | -
Transport of Lanosterol, Endoplasmic Reticulum | lanosterol [endoplasmic reticulum] => lanosterol [cytosol] | several | - | - | - Closed in the default model.
Transport of Lanosterol | lanosterol [cytosol] => lanosterol [extracellular] | several | - | - | 10998465
Dopamine 4-0-Sulfate Transport (Diffusion) | Dopamine 4-O-Sulphate [cytosol] => Dopamine 4-O-Sulphate [extracellular] | several | - | - | 23826355
Dopamine 4-O-Glucuronide Transport | ATP [cytosol] + H2O [cytosol] + Dopamine-4-O-Glucuronide [cytosol] => ADP [cytosol] + H+ [cytosol] + Pi [cytosol] + Dopamine-4-O-Glucuronide [extracellular] | several | 3.6.3.44 | ABCC1 | -
Dopamine 3-O-Glucuronide Transport | ATP [cytosol] + H2O [cytosol] + Dopamine-3-O-Glucuronide [cytosol] => ADP [cytosol] + H+ [cytosol] + Pi [cytosol] + Dopamine-3-O-Glucuronide [extracellular] | several | 3.6.3.44 | ABCC1 | 8640791
Transport of 5-S-Glutathionyl-L-Dopa | 5-S-glutathionyl-L-dopa [cytosol] + ATP [cytosol] + H2O [cytosol] => ADP [cytosol] + H+ [cytosol] + Pi [cytosol] + 5-S-glutathionyl-L-dopa [extracellular] | several | 3.6.3.44 | RALBP1 or ABCC1 | 9164836
Transport of 5-S-Cysteinyldopa | 5-S-cysteinyldopa [cytosol] => 5-S-cysteinyldopa [extracellular] | several | - | - | - Closed in the default model.
Transport of 4-S-Glutathionyl-5, 6-Dihydroxyindoline | ATP [cytosol] + H2O [cytosol] + 4-S-Glutathionyl-5,6-Dihydroxyindoline [cytosol] => ADP [cytosol] + H+ [cytosol] + Pi [cytosol] + 4-S-Glutathionyl-5,6-Dihydroxyindoline [extracellular] | several | - | - | - Closed in the default model.
Transport of 5-S-Cysteinyldopamine | 5-S-Cysteinyldopamine [cytosol] => 5-S-Cysteinyldopamine [extracellular] | several | - | - | - Closed in the default model.
Transport of 5-S-Glutathionyl-Dopamine | 5-S-glutathionyl-dopamine [cytosol] + ATP [cytosol] + H2O [cytosol] => ADP [cytosol] + H+ [cytosol] + Pi [cytosol] + 5-S-glutathionyl-dopamine [extracellular] | several | 3.6.3.44 | RALBP1 or ABCC1 | -
Transport of 6, 7-Dihydroxy-1, 2, 3, 4-Tetrahydroisoquinoline | 6,7-dihydroxy-1,2,3,4-tetrahydroisoquinoline [cytosol] => 6,7-dihydroxy-1,2,3,4-tetrahydroisoquinoline [extracellular] | several | - | - | 8420138 Closed in the default model.
Transport of 6, 7-Dihydroxy-1, 2, 3, 4-Tetrahydroisoquinoline | 1,2-dehydrosalsolinol [cytosol] => 1,2-dehydrosalsolinol [extracellular] | several | - | - | 8420138 Closed in the default model.
Ganglioside Ga1 (Asialo Gm1) Endocytosis | GA1 [extracellular] => GA1 [lysosome] | several | - | - | -
Lactosylceramide Endocytosis | Galactosyl Glucosyl Ceramide [extracellular] => Galactosyl Glucosyl Ceramide [Golgi apparatus] | several | - | - | - Closed in the default model.
Lactosylceramide Endocytosis | Galactosyl Glucosyl Ceramide [extracellular] => Galactosyl Glucosyl Ceramide [lysosome] | several | - | - | - Closed in the default model.
Ganglioside Gd3 Endocytosis | GD3 [extracellular] => GD3 [Golgi apparatus] | several | - | - | -
Ganglioside Gd3 Endocytosis | GD3 [extracellular] => GD3 [lysosome] | several | - | - | -
Transport of Gd3, Lysosomal | GD3 [lysosome] => GD3 [cytosol] | several | - | - | -
Ganglioside Gm1 Endocytosis | Ganglioside Gm1 [extracellular] => Ganglioside Gm1 [lysosome] | several | - | - | - Closed in the default model.
Ganglioside Gm2 Endocytosis | GM2 [extracellular] => GM2 [Golgi apparatus] | several | - | - | -
Ganglioside Gm2 Endocytosis | GM2 [extracellular] => GM2 [lysosome] | several | - | - | -
Omega Hydroxy Testosterone Transport | 19-hydroxytestosterone [cytosol] <=> 19-hydroxytestosterone [endoplasmic reticulum] | several | - | - | -
UDPgalactose Transport (Nuclear) | UDP-galactose [cytosol] => UDP-galactose [nucleus] | several | - | - | - Closed in the default model.
UDPgalactose Transport, Endoplasmatic Reticulum | UDP-galactose [cytosol] => UDP-galactose [endoplasmic reticulum] | several | - | - | - Closed in the default model.
Fatty Acid Intracellular Transport, Mitochondrial | (9Z,12Z,15Z,18Z)-tetracosatetraenoyl-CoA [cytosol] => (9Z,12Z,15Z,18Z)-tetracosatetraenoyl-CoA [mitochondria] | several | - | - | - Closed in the default model.
Fatty Acid Intracellular Transport, Mitochondrial | (6Z,9Z,12Z,15Z,18Z)-tetracosapentaenoyl-CoA [cytosol] => (6Z,9Z,12Z,15Z,18Z)-tetracosapentaenoyl-CoA [mitochondria] | several | - | - | - Closed in the default model.
Fatty Acid Intracellular Transport, Mitochondrial | (9Z,12Z,15Z,18Z,21Z)-tetracosapentaenoyl-CoA [cytosol] => (9Z,12Z,15Z,18Z,21Z)-tetracosapentaenoyl-CoA [mitochondria] | several | - | - | - Closed in the default model.
Transport of 3, 4-Dihydroxyphenylethanol via Passive Diffusion | 3,4-Dihydroxyphenylethanol [extracellular] <=> 3,4-Dihydroxyphenylethanol [cytosol] | several | - | - | -
Galactocerebroside Intracellular Transport | D-galactosyl-N-acylsphingosine [cytosol] => D-galactosyl-N-acylsphingosine [endoplasmic reticulum] | several | - | - | - Closed in the default model.
Galactocerebroside Intracellular Transport | D-galactosyl-N-acylsphingosine [cytosol] => D-galactosyl-N-acylsphingosine [nucleus] | several | - | - | - Closed in the default model.
Ceramide Transport Protei | ceramide pool [cytosol] => ceramide pool [nucleus] | several | - | - | - Closed in the default model.
Transport of Gd1A | GD1a [Golgi apparatus] => GD1a [cytosol] | several | - | - | - Closed in the default model.
ADP/ATP Transporter, Golgi | ADP [Golgi apparatus] + ATP [cytosol] => ADP [cytosol] + ATP [Golgi apparatus] | several | - | - | -
Transport of Gd1B | GD1b [cytosol] <=> GD1b [lysosome] | several | - | - | -
Adenosine 3', 5'-Bisphosphate Lysosome Transport | PAP [lysosome] => PAP [cytosol] | several | - | - | - Closed in the default model.
Glucuronidated bile acid excretion (CA-24G) | ATP [cytosol] + H2O [cytosol] + Cholic acid-24glucuronide, CA-24G [cytosol] => ADP [cytosol] + H+ [cytosol] + Pi [cytosol] + Cholic acid-24glucuronide, CA-24G [extracellular] | several | - | ABCC2 or ABCC3 or ABCG2 | 10529008, 25210150 Closed in the default model.
Glucuronidated Compound Transport (CA-24G) | Cholic acid-24glucuronide, CA-24G [cytosol] => Cholic acid-24glucuronide, CA-24G [endoplasmic reticulum] | several | - | - | - Closed in the default model.
Glucuronidated bile acid excretion (CDCA-24G) | ATP [cytosol] + H2O [cytosol] + Chenodeoxycholic acid-24glucuronide, CDCA-24G [cytosol] => ADP [cytosol] + H+ [cytosol] + Pi [cytosol] + Chenodeoxycholic acid-24glucuronide, CDCA-24G [extracellular] | several | - | ABCC2 or ABCB11 or ABCC3 or ABCG2 | 10529008, 25210150 Closed in the default model.
Glucuronidated Compound Transport (CDCA-24G) | Chenodeoxycholic acid-24glucuronide, CDCA-24G [cytosol] => Chenodeoxycholic acid-24glucuronide, CDCA-24G [endoplasmic reticulum] | several | - | - | - Closed in the default model.
Glucuronidated bile acid excretion (CDCA-3G) | ATP [cytosol] + H2O [cytosol] + Chenodeoxycholic acid-3glucuronide, CDCA-3G [cytosol] => ADP [cytosol] + H+ [cytosol] + Pi [cytosol] + Chenodeoxycholic acid-3glucuronide, CDCA-3G [extracellular] | several | - | ABCC2 or ABCB11 or ABCC3 or ABCG2 | 10529008, 25210150 Closed in the default model.
Glucuronidated Compound Transport (CDCA-3G) | Chenodeoxycholic acid-3glucuronide, CDCA-3G [cytosol] => Chenodeoxycholic acid-3glucuronide, CDCA-3G [endoplasmic reticulum] | several | - | - | - Closed in the default model.
Glucuronidated bile acid excretion (DCA-24g) | ATP [cytosol] + H2O [cytosol] + Deoxycholic acid-24glucuronide, CDA-24G [cytosol] => ADP [cytosol] + H+ [cytosol] + Pi [cytosol] + Deoxycholic acid-24glucuronide, CDA-24G [extracellular] | several | - | ABCC2 or ABCB11 or ABCC3 or ABCG2 | 10529008, 25210150 Closed in the default model.
Glucuronidated Compound Transport (DCA-24g) | Deoxycholic acid-24glucuronide, CDA-24G [cytosol] => Deoxycholic acid-24glucuronide, CDA-24G [endoplasmic reticulum] | several | - | - | - Closed in the default model.
Glucuronidated bile acid excretion (DCA-3G) | ATP [cytosol] + H2O [cytosol] + Deoxycholic acid-3glucuronide, CDA-3G [cytosol] => ADP [cytosol] + H+ [cytosol] + Pi [cytosol] + Deoxycholic acid-3glucuronide, CDA-3G [extracellular] | several | - | ABCC2 or ABCB11 or ABCC3 or ABCG2 | 10529008, 25210150 Closed in the default model.
Glucuronidated Compound Transport (DCA-3G) | Deoxycholic acid-3glucuronide, CDA-3G [cytosol] => Deoxycholic acid-3glucuronide, CDA-3G [endoplasmic reticulum] | several | - | - | - Closed in the default model.
Glucuronidated bile acid excretion (HCA-24G) | ATP [cytosol] + H2O [cytosol] + Hyocholic acid-24glucuronide, HCA-24G [cytosol] => ADP [cytosol] + H+ [cytosol] + Pi [cytosol] + Hyocholic acid-24glucuronide, HCA-24G [extracellular] | several | - | ABCC2 or ABCB11 or ABCC3 or ABCG2 | 10529008, 25210150 Closed in the default model.
Glucuronidated Compound Transport (HCA-24G) | Hyocholic acid-24glucuronide, HCA-24G [cytosol] => Hyocholic acid-24glucuronide, HCA-24G [endoplasmic reticulum] | several | - | - | - Closed in the default model.
Glucuronidated bile acid excretion (HCA-6G) | ATP [cytosol] + H2O [cytosol] + Hyocholic acid-6glucuronide, HCA-6G [cytosol] => ADP [cytosol] + H+ [cytosol] + Pi [cytosol] + Hyocholic acid-6glucuronide, HCA-6G [extracellular] | several | - | ABCC2 or ABCB11 or ABCC3 or ABCG2 | 10529008, 25210150 Closed in the default model.
Glucuronidated Compound Transport (HCA-6G) | Hyocholic acid-6glucuronide, HCA-6G [cytosol] => Hyocholic acid-6glucuronide, HCA-6G [endoplasmic reticulum] | several | - | - | - Closed in the default model.
Glucuronidated bile acid excretion (HDCA-24G) | ATP [cytosol] + H2O [cytosol] + Hyodeoxycholic acid-24glucuronide, HDCA-24G [cytosol] => ADP [cytosol] + H+ [cytosol] + Pi [cytosol] + Hyodeoxycholic acid-24glucuronide, HDCA-24G [extracellular] | several | - | ABCC2 or ABCB11 or ABCC3 or ABCG2 | 10529008, 25210150 Closed in the default model.
Glucuronidated Compound Transport (HDCA-24G) | Hyodeoxycholic acid-24glucuronide, HDCA-24G [cytosol] => Hyodeoxycholic acid-24glucuronide, HDCA-24G [endoplasmic reticulum] | several | - | - | - Closed in the default model.
Glucuronidated bile acid excretion (HDCA-6G) | ATP [cytosol] + H2O [cytosol] + Hyodeoxycholic acid-6glucuronide, HDCA-6G [cytosol] => ADP [cytosol] + H+ [cytosol] + Pi [cytosol] + Hyodeoxycholic acid-6glucuronide, HDCA-6G [extracellular] | several | - | ABCC2 or ABCB11 or ABCC3 or ABCG2 | 10529008, 25210150 Closed in the default model.
Glucuronidated Compound Transport (HDCA-6G) | Hyodeoxycholic acid-6glucuronide, HDCA-6G [cytosol] => Hyodeoxycholic acid-6glucuronide, HDCA-6G [endoplasmic reticulum] | several | - | - | - Closed in the default model.
Glucuronidated bile acid excretion (LCA-24G) | ATP [cytosol] + H2O [cytosol] + Lithocholic acid-24glucuronide, CDCA-24G [cytosol] => ADP [cytosol] + H+ [cytosol] + Pi [cytosol] + Lithocholic acid-24glucuronide, CDCA-24G [extracellular] | several | - | ABCC2 or ABCB11 or ABCC3 or ABCG2 | 10529008, 25210150 Closed in the default model.
Glucuronidated Compound Transport (LCA-24G) | Lithocholic acid-24glucuronide, CDCA-24G [cytosol] => Lithocholic acid-24glucuronide, CDCA-24G [endoplasmic reticulum] | several | - | - | - Closed in the default model.
Glucuronidated bile acid excretion (LCA-3G) | ATP [cytosol] + H2O [cytosol] + Lithocholic acid-3glucuronide, CDCA-3G [cytosol] => ADP [cytosol] + H+ [cytosol] + Pi [cytosol] + Lithocholic acid-3glucuronide, CDCA-3G [extracellular] | several | - | ABCC2 or ABCB11 or ABCC3 or ABCG2 | 10529008, 25210150 Closed in the default model.
Glucuronidated Compound Transport (LCA-3G) | Lithocholic acid-3glucuronide, CDCA-3G [cytosol] => Lithocholic acid-3glucuronide, CDCA-3G [endoplasmic reticulum] | several | - | - | - Closed in the default model.
Bile salt transport (hyodeoxycholic acid) | hyodeoxycholate [cytosol] => hyodeoxycholate [endoplasmic reticulum] | several | - | - | 15975683 Closed in the default model.
1A25HVITD2tm | 1-alpha,25-dihydroxyvitamin D2 [mitochondria] => 1-alpha,25-dihydroxyvitamin D2 [cytosol] | several | - | - | - Closed in the default model.
1A25HVITD2t | 1-alpha,25-dihydroxyvitamin D2 [cytosol] => 1-alpha,25-dihydroxyvitamin D2 [extracellular] | several | - | - | - Closed in the default model.
Htmi | H+ [inner mitochondria] => H+ [mitochondria] | several | - | SLC25A14 or UCP1 or SLC25A27 or UCP3 or UCP2 | - Closed in the default model.
MAR10023 | biomass [cytosol] => biomass [extracellular] | several | - | - | -
acyl-CoA pool transport (Cytosol to Peroxisome) | acyl-CoA pool [cytosol] => acyl-CoA pool [peroxisome] | several | - | - | - Closed in the default model.
TAG-chylomicron pool transport (Cytosol to Extracellular) | TAG-chylomicron pool [cytosol] => TAG-chylomicron pool [extracellular] | several | - | - | -
TAG-chylomicron pool transport (Cytosol to Lysosome) | TAG-chylomicron pool [cytosol] <=> TAG-chylomicron pool [lysosome] | several | - | - | -
1,2-diacylglycerol-LD-PC pool transport(Cytosol to Golgi apparatus) | 1,2-diacylglycerol-LD-PC pool [cytosol] => 1,2-diacylglycerol-LD-PC pool [Golgi apparatus] | several | - | - | - Closed in the default model.
1,2-diacylglycerol-LD-PC pool transport(Cytosol to Nucleus) | 1,2-diacylglycerol-LD-PC pool [cytosol] => 1,2-diacylglycerol-LD-PC pool [nucleus] | several | - | - | - Closed in the default model.
1,2-diacylglycerol-LD-PC pool transport(Cytosol to Extracellular) | 1,2-diacylglycerol-LD-PC pool [cytosol] => 1,2-diacylglycerol-LD-PC pool [extracellular] | several | - | - | - Closed in the default model.
1,2-diacylglycerol-LD-PI pool transport(Cytosol to Extracellular) | 1,2-diacylglycerol-LD-PI pool [cytosol] <=> 1,2-diacylglycerol-LD-PI pool [nucleus] | several | - | - | -
CDP-diacylglycerol-CL pool transport(Cytosol to Mitochondria) | CDP-diacylglycerol-CL pool [cytosol] <=> CDP-diacylglycerol-CL pool [mitochondria] | several | - | - | -
fatty acid-chylomicron pool transport(Cytosol to Extracellular) | fatty acid-chylomicron pool [cytosol] => fatty acid-chylomicron pool [extracellular] | several | - | - | - Closed in the default model.
fatty acid-VLDL pool transport(Cytosol to Extracellular) | fatty acid-VLDL pool [cytosol] => fatty acid-VLDL pool [extracellular] | several | - | - | - Closed in the default model.
phosphatidate-LD-PI pool transport(Cytosol to Mitochondria) | phosphatidate-LD-PI pool [cytosol] <=> phosphatidate-LD-PI pool [mitochondria] | several | - | - | -
phosphatidate-LD-PI pool transport(Cytosol to Endoplasmic reticulum) | phosphatidate-LD-PI pool [cytosol] => phosphatidate-LD-PI pool [endoplasmic reticulum] | several | - | - | - Closed in the default model.
protein transport (Cytosol to Endoplasmic reticulum) | [protein] [cytosol] <=> [protein] [endoplasmic reticulum] | several | - | - | -
N-formyl-L-glutamate transport (Cytosol to Extracellular) | N-formyl-L-glutamate [cytosol] => N-formyl-L-glutamate [extracellular] | several | - | - | - Closed in the default model.
MAR10100 | ATP [cytosol] + H2O [cytosol] + taurodehydrocholic acid [cytosol] => ADP [cytosol] + H+ [cytosol] + Pi [cytosol] + taurodehydrocholic acid [extracellular] | several | - | ABCB11 or ABCC3 | 17404808, 19498215 Closed in the default model.
MAR10101 | ATP [cytosol] + H2O [cytosol] + taurohyocholic acid [cytosol] => ADP [cytosol] + H+ [cytosol] + Pi [cytosol] + taurohyocholic acid [extracellular] | several | - | ABCB11 or ABCC3 | 17404808, 19498215 Closed in the default model.
MAR10102 | ATP [cytosol] + H2O [cytosol] + glycohyocholic acid [cytosol] => ADP [cytosol] + H+ [cytosol] + Pi [cytosol] + glycohyocholic acid [extracellular] | several | - | ABCB11 or ABCC3 | 17404808, 19498215 Closed in the default model.
MAR10109 | ATP [cytosol] + H2O [cytosol] + glycodehydrocholic acid [cytosol] => ADP [cytosol] + H+ [cytosol] + Pi [cytosol] + glycodehydrocholic acid [extracellular] | several | - | ABCB11 or ABCC3 | 17404808, 19498215 Closed in the default model.
MAR10117 | ATP [cytosol] + H2O [cytosol] + tauro-omega-muricholic acid [cytosol] => ADP [cytosol] + H+ [cytosol] + Pi [cytosol] + tauro-omega-muricholic acid [extracellular] | several | - | ABCB11 or ABCC3 | 17404808, 19498215 Closed in the default model.
MAR10126 | ATP [cytosol] + H2O [cytosol] + glycohyodeoxycholic acid [cytosol] => ADP [cytosol] + H+ [cytosol] + Pi [cytosol] + glycohyodeoxycholic acid [extracellular] | several | - | ABCB11 or ABCC3 | 17404808, 19498215 Closed in the default model.
MAR00025 | activation-ppara [nucleus] => activation-ppara [cytosol] | several | - | ME1 or TRIB3 or SULT2A1 or HMGCS1 or G0S2 or SLC27A1 or GLIPR1 or RGL1 or TNFRSF21 or TIAM2 or PLIN2 or NPAS2 or TXNRD1 | 12505311, 14999402, 19710929, 17604218, 16476485, 18288277, 16503871, 10529898, 11330046 Closed in the default model.
MAR00030 | activation-ppara [cytosol] => activation-ppara [nucleus] | several | - | PDK4 or ABCB4 or FAS or SREBF1 or SCD or PLTP or SULT2A1 or CBX1 or CPT1A or APOA5 or EHHADH or ACADM or APOA1 or SLC27A1 or HMGCS2 or FADS2 or CD36 or MTTP or PLIN2 or FADS1 or ACSL1 or UGT2B4 or CPT2 or APOA2 or ACOX1 or FABP1 or ABCA1 or PLIN1 or PEX11A or SLC27A4 or GPD1 or ANGPTL4 or FASN or LPL or CIDEA or PNPLA2 or DGAT1 or PDIA2 or CYP4A11 or ACACA | 12505311, 14999402, 19710929, 17604218, 16476485, 18288277, 16503871, 10529898, 11330046 Closed in the default model.
MAR01592 | 7alpha,12alpha-dihydroxycholest-4-en-3-one [endoplasmic reticulum] + ATP [endoplasmic reticulum] + H2O [endoplasmic reticulum] => 7alpha,12alpha-dihydroxycholest-4-en-3-one [cytosol] + ADP [endoplasmic reticulum] + H+ [endoplasmic reticulum] + Pi [endoplasmic reticulum] | several | - | - | 12543708 Closed in the default model.
MAR01593 | 7alpha,12alpha-dihydroxycholest-4-en-3-one [cytosol] => 7alpha,12alpha-dihydroxycholest-4-en-3-one [endoplasmic reticulum] | several | - | - | 12543708 Closed in the default model.
Transport of 7Alpha, 12Alpha-Dihydroxycholest-4-En-3-One, Active Transport | 7alpha,12alpha-dihydroxycholest-4-en-3-one [cytosol] + ATP [cytosol] + H2O [cytosol] => ADP [cytosol] + H+ [cytosol] + Pi [cytosol] + 7alpha,12alpha-dihydroxycholest-4-en-3-one [extracellular] | several | - | ABCB11 or ABCC3 or ABCC11 | 19498215 Closed in the default model.
MAR09581 | guanidine [cytosol] => guanidine [extracellular] | several | - | SLC22A3 or SLC22A1 | - Closed in the default model.
MAR09582 | guanidine [extracellular] + H+ [extracellular] => guanidine [cytosol] + H+ [cytosol] | several | - | SLC47A1 or SLC47A2 | - Closed in the default model.
MAR09583 | metformin [cytosol] => metformin [extracellular] | several | - | SLC22A2 or SLC22A1 | - Closed in the default model.
MAR09584 | H+ [extracellular] + metformin [extracellular] => H+ [cytosol] + metformin [cytosol] | several | - | SLC47A1 or SLC47A2 | - Closed in the default model.
MAR00018 | cholesterol [cytosol] <=> cholesterol [extracellular] | several | - | NPC1L1 | -
MAR00019 | cholesterol-ester pool [extracellular] => cholesterol-ester pool [lysosome] | several | - | SCARB1 | - Closed in the default model.
MAR03597 | cholesterol-ester pool [lysosome] => cholesterol-ester pool [endoplasmic reticulum] | several | - | - | -
MAR00020 | cholesterol-ester pool [cytosol] <=> cholesterol-ester pool [endoplasmic reticulum] | several | - | - | -
MAR00444 | glycerol [cytosol] => glycerol [extracellular] | several | - | AQP7 or AQP3 or AQP7B | 9124577 Closed in the default model.
Water And Glycerol Transport by Aqp | glycerol [extracellular] + H2O [extracellular] <=> glycerol [cytosol] + H2O [cytosol] | several | - | AQP9 or AQP10 or AQP7 or AQP3 | -
MAR00446 | glycerol [cytosol] <=> glycerol [mitochondria] | several | - | - | 9124577
MAR00469 | ATP [cytosol] + H2O [cytosol] + PE-LD pool [cytosol] => ADP [cytosol] + H+ [cytosol] + PE-LD pool [extracellular] + Pi [cytosol] | several | - | - | 12663868, 16622704, 17404808 Closed in the default model.
Phosphatidylethanolamine Flippase | ATP [cytosol] + H2O [cytosol] + PE-LD pool [extracellular] => ADP [cytosol] + H+ [cytosol] + PE-LD pool [cytosol] + Pi [cytosol] | several | 3.6.3.1 | ABCB4 or ATP8A1 or ATP10A | 10198212, 10856717, 11353404 Closed in the default model.
MAR08528 | PE-LD pool [cytosol] <=> PE-LD pool [mitochondria] | several | - | - | -
MAR00464 | PE-LD pool [cytosol] => PE-LD pool [endoplasmic reticulum] | several | - | - | - Closed in the default model.
Phosphatidylethanolamine Flippase | ATP [cytosol] + H2O [cytosol] + PE-LD pool [cytosol] => ADP [cytosol] + H+ [cytosol] + PE-LD pool [mitochondria] + Pi [cytosol] | several | 3.6.3.1 | ATP8A1 or ATP10A | 10198212, 10856717, 11353404 Closed in the default model.
Phosphatidylethanolamine Transport | PE-LD pool [extracellular] => PE-LD pool [cytosol] | several | 2.3.1.12 | - | 11591435, 12814641, 15599942, 1679347, 7487879, 8188243 Closed in the default model.
MAR01910 | ATP [endoplasmic reticulum] + cholesterol [endoplasmic reticulum] + H2O [endoplasmic reticulum] => ADP [endoplasmic reticulum] + cholesterol [cytosol] + H+ [endoplasmic reticulum] + Pi [endoplasmic reticulum] | several | - | - | 15209530 Closed in the default model.
MAR01911 | ATP [cytosol] + cholesterol [cytosol] + H2O [cytosol] => ADP [cytosol] + cholesterol [extracellular] + H+ [cytosol] + Pi [cytosol] | several | - | (ABCG5 and ABCG8) or ABCA1 or ABCG1 | 12663868, 16622704, 17404808 Closed in the default model.
MAR01919 | cholesterol + PAPS => cholesterol-sulfate + H+ + PAP | cytosol | 2.8.2.2 | SULT2B1 or SULT1A3 | -
MAR07949 | cholesterol-sulfate [cytosol] => cholesterol-sulfate [endoplasmic reticulum] | several | - | - | - Closed in the default model.
Transport of Cholesterol Sulfate, Extracellular Space, within Lipoproteins | cholesterol-sulfate [cytosol] => cholesterol-sulfate [extracellular] | several | - | - | 10998465
MAR01915 | cholesterol [cytosol] => cholesterol [mitochondria] | several | - | - | - Closed in the default model.
MAR05046 | cholesterol [lysosome] <=> cholesterol [mitochondria] | several | - | STARD3 | -
MAR01917 | cholesterol [cytosol] <=> cholesterol [lysosome] | several | - | HDLBP or NPC1 | -
MAR05045 | cholesterol [lysosome] <=> cholesterol [endoplasmic reticulum] | several | - | - | -
Cholesterol Intracellular Transport | cholesterol [endoplasmic reticulum] => cholesterol [mitochondria] | several | - | - | 12370263, 12770731 Closed in the default model.
ATP-Binding Cassette (ABC) Tcdb:3.A.1.204.5 | ATP [endoplasmic reticulum] + cholesterol [endoplasmic reticulum] + H2O [endoplasmic reticulum] => ADP [endoplasmic reticulum] + cholesterol [extracellular] + H+ [endoplasmic reticulum] + Pi [endoplasmic reticulum] | several | - | ABCG5 and ABCG8 | 15209530 Closed in the default model.
MAR01916 | cholesterol [cytosol] <=> cholesterol [Golgi apparatus] | several | - | HDLBP or NPC1 | -
MAR08661 | ATP [cytosol] + cholesterol [Golgi apparatus] + H2O [cytosol] => ADP [cytosol] + cholesterol [cytosol] + H+ [cytosol] + Pi [cytosol] | several | - | ABCA1 | -
MAR01530 | cholesterol [cytosol] => cholesterol [endoplasmic reticulum] | several | - | - | - Closed in the default model.
MAR04321 | fructose [cytosol] <=> fructose [extracellular] | several | - | SLC2A9 or SLC2A11 or SLC2A8 or SLC2A5 or SLC2A2 or SLC2A7 | 12750891
MAR08872 | fructose [extracellular] + Na+ [extracellular] => fructose [cytosol] + Na+ [cytosol] | several | - | SLC5A9 | - Closed in the default model.
MAR04844 | adenosine [cytosol] + inosine [extracellular] <=> adenosine [extracellular] + inosine [cytosol] | several | 2.3.1.85 | FASN | 1550832, 8438778
MAR04845 | adenosine [extracellular] + Na+ [extracellular] => adenosine [cytosol] + Na+ [cytosol] | several | - | SLC28A2 or SLC28A1 or SLC28A3 | 12856181, 10772724 Closed in the default model.
MAR05032 | adenosine [cytosol] => adenosine [extracellular] | several | - | SLC29A1 or SLC29A4 or SLC29A2 | 12838422, 12006583, 14747464, 16595656, 17187757, 17279066, 7479738 Closed in the default model.
MAR06355 | adenosine [extracellular] + 2 Na+ [extracellular] => adenosine [cytosol] + 2 Na+ [cytosol] | several | - | SLC28A3 | 12856181 Closed in the default model.
MAR05031 | adenosine [cytosol] <=> adenosine [mitochondria] | several | - | SLC29A1 | 12838422, 12006583, 14747464, 16595656, 17187757, 17279066, 7479738
MAR07714 | adenosine [cytosol] => adenosine [lysosome] | several | - | SLC29A3 | - Closed in the default model.
Adenosine Transport Cnt3 | adenosine [extracellular] + H+ [extracellular] <=> adenosine [cytosol] + H+ [cytosol] | several | - | SLC29A4 or SLC28A3 | -
MAR05042 | inosine [cytosol] => inosine [extracellular] | several | - | SLC29A1 or SLC29A2 | 12838422, 12006583, 14747464, 16595656, 17187757, 17279066, 7479738 Closed in the default model.
MAR06353 | inosine [extracellular] + Na+ [extracellular] => inosine [cytosol] + Na+ [cytosol] | several | - | SLC28A2 or SLC28A3 | 12856181, 10772724 Closed in the default model.
MAR06357 | inosine [extracellular] + 2 Na+ [extracellular] => inosine [cytosol] + 2 Na+ [cytosol] | several | - | SLC28A3 | 12856181 Closed in the default model.
Inosine Transport in via Proton Symport, Reversible | H+ [extracellular] + inosine [extracellular] => H+ [cytosol] + inosine [cytosol] | several | - | SLC28A3 | - Closed in the default model.
MAR04861 | inositol [cytosol] <=> inositol [extracellular] | several | - | SLC2A13 | 10785372, 1313850, 1992775, 3085711, 7822436, 8240303
MAR08911 | inositol [extracellular] + Na+ [extracellular] => inositol [cytosol] + Na+ [cytosol] | several | - | SLC5A3 | -
MAR04860 | inositol [cytosol] => inositol [endoplasmic reticulum] | several | - | - | 10785372, 1313850, 1992775, 3085711, 7822436, 8240303 Closed in the default model.
MAR08912 | inositol [extracellular] + 2 Na+ [extracellular] => inositol [cytosol] + 2 Na+ [cytosol] | several | - | SLC5A11 or SLC5A3 | - Closed in the default model.
MAR09611 | H+ [extracellular] + inositol [extracellular] => H+ [cytosol] + inositol [cytosol] | several | - | SLC2A13 | - Closed in the default model.
MAR04958 | ribose [cytosol] <=> ribose [extracellular] | several | - | - | 15234337
Ribose Transport in via Proton Symporter | H+ [extracellular] + ribose [extracellular] => H+ [cytosol] + ribose [cytosol] | several | - | - | 15234337 Closed in the default model.
MAR04983 | Na+ [extracellular] + thymidine [extracellular] => Na+ [cytosol] + thymidine [cytosol] | several | - | SLC28A1 | 12856181, 10772724 Closed in the default model.
MAR05034 | thymidine [cytosol] <=> thymidine [extracellular] | several | - | SLC29A1 or SLC29A2 | 12838422, 12006583, 14747464, 16595656, 17187757, 17279066, 7479738
MAR06356 | 2 Na+ [extracellular] + thymidine [extracellular] => 2 Na+ [cytosol] + thymidine [cytosol] | several | - | SLC28A3 | 12856181 Closed in the default model.
MAR05033 | thymidine [cytosol] <=> thymidine [mitochondria] | several | - | SLC29A1 | 12838422, 12006583, 14747464, 16595656, 17187757, 17279066, 7479738

Subsystem: Transport reactions